AGORA2 Salmonella enterica subsp enterica serovar Schwarzengrund str CVM19633: Glutathione metabolism
Organism: Salmonella enterica subsp enterica serovar Schwarzengrund str CVM19633
13 reactions and 24 genes.

1. Alanyl Aminopeptidase (Cys-Gly), EC 3.4.11.1, 3.4.11.2, 3.4.11.23, 3.4.13.-, 3.4.13.18
   L-cysteinylglycine + H2O → L-cysteine + Glycine  (cytosol)
   Genes: (SESB_RS01965 or WP_001018214.1) or SESB_RS00320 or SESB_RS11090 or SESB_RS17495 or SESB_RS09680 or (WP_000133546.1 or SESB_RS16200) or (SESB_RS00485 or SESB_RS09680)

2. Gamma-Glutamylcysteine Synthetase, EC 6.3.2.2
   ATP + L-cysteine + L-glutamate → ADP + gamma-L-Glutamyl-L-cysteine + H+ + phosphate  (cytosol)
   Genes: WP_000174090.1 or WP_000611821.1 or SESB_RS18230

3. Glutathione Synthetase, EC 6.3.2.3
   ATP + gamma-L-Glutamyl-L-cysteine + Glycine → ADP + Reduced glutathione + H+ + phosphate  (cytosol)
   Genes: WP_000593248.1 or SESB_RS06950

4. Glutathione: 15-HPETE oxidoreductase
   15(S)-HPETE(1-) + 2 Reduced glutathione ⇌ Oxidized glutathione + H2O + (15S)-15-Hydroxy-5,8,11-cis-13-trans-eicosatetraenoate  (cytosol)
   Genes: SESB_RS21765 or WP_001181568.1

5. glutathione disulfide reductase, EC 1.8.1.7
   2 Reduced glutathione + NADP+ ⇌ Oxidized glutathione + H+ + NADPH  (cytosol)
   Genes: SESB_RS02830

6. Glutathione Peroxidase, EC 1.11.1.9
   2 Reduced glutathione + Hydrogen peroxide → Oxidized glutathione + 2 H2O  (cytosol)
   Genes: (SESB_RS21765 or WP_001181568.1) or (WP_001181568.1 or SESB_RS21765)

7. Glutathione:poly(4-glutamyl-cysteinyl)glycine 4-glutamylcysteinyltransferase
   (gamma-Glutamylcysteine)n-glycine + Reduced glutathione ⇌ [Glu(-Cys)]n+1-Gly + Glycine  (cytosol)
   Genes: WP_000805103.1

8. (5-L-Glutamyl)-L-Amino-Acid 5-Glutamyltransferase (Cyclizing), EC 2.3.2.4
   gamma-L-Glutamyl-L-cysteine → 5-oxoprolinate + L-cysteine  (cytosol)
   Genes: WP_001219167.1

9. 5-Oxoproline Amidohydrolase (ATP-Hydrolysing) (Ir), EC 3.5.2.9
   5-oxoprolinate + ATP + 2 H2O → ADP + L-glutamate + H+ + phosphate  (cytosol)
   Genes: SESB_RS06905 or WP_000105550.1

10. (5-Glutamyl)-peptide:amino-acid 5-glutamyltransferase, EC 2.3.2.2
   L-3-Cyanoalanine + L-glutamate + H+ ⇌ gamma-Glutamyl-beta-cyanoalanine + H2O  (cytosol)
   Genes: SESB_RS02605

11. (5-Glutamyl)-peptide:amino-acid 5-glutamyltransferase, EC 2.3.2.2
   L-3-Cyanoalanine + L-glutamate + 2 H+ → gamma-Glutamyl-3-aminopropiononitrile + CO2 + H2O  (cytosol)
   Genes: SESB_RS02605

12. Gamma-glutamyltransferase, EC 2.3.2.2
   L-cysteinylglycine + L-glutamate → Reduced glutathione + H2O  (cytosol)
   Genes: SESB_RS02605

13. trypanothione:hydroperoxide oxidoreductase
   N1,N8-Bis(glutathionyl)spermidine + Hydroperoxide ⇌ H2O + ROH + Trypanothione disulfide  (cytosol)
   Genes: WP_000152297.1 or WP_001068686.1